One subsystem of Generated by homology with MetaCyc database (JunGeng/Microbiota-D3), a genome-scale metabolic model of Blautia hansenii DSM 20583: 9 reactions and 3 genes.

reaction | equation | compartment | EC | gene rule | PMID
(R)-3-hydroxypalmitoyl-[acyl-carrier-protein]:NADP+ oxidoreductase;(R)-3-hydroxypalmitoyl-[acp] reductase | 3-oxohexadecanoyl-acp + NADPH + H+ => NADP+ + O-(S-3R-hydroxyhexadecanoylpantetheine-4'-phosphoryl)-L-serine residue | system | 2.3.1.86, 2.3.1.85, 1.1.1.100 | fabG | -
crotonyl-[acyl-carrier-protein] reductase (NADH);crotonyl-[acp] reductase | Crotonyl-ACPs + NADH + H+ => Butyryl-ACP + NAD+ | system | 1.3.1.9 | fabV | -
(R)-3-hydroxyhexanoyl-[acyl-carrier-protein]:NADP+ oxidoreductase;(R)-3-hydroxyhexanoyl-[acp] reductase | 3-Oxohexanoyl-[acp] + NADPH + H+ => NADP+ + D-3-Hydroxyhexanoyl-[acp] | system | 2.3.1.86, 2.3.1.85, 1.1.1.100 | fabG | -
acetoacetyl-[acp] reductase;acetoacyl-[acp] reductase;acetoacetyl-[acyl-carrier-protein]:NADPH+ oxidoreductase;acetoacetyl-[acyl-carrier protein] reductase;3-oxoacyl-[acyl-carrier-protein] reductase | Acetoacetyl-ACP + NADPH + H+ => Beta-3-hydroxybutyryl-ACPs + NADP+ | system | 2.3.1.86, 2.3.1.85, 1.1.1.100 | fabG | -
(R)-3-hydroxydodecanoyl-[acp] reductase;(R)-3-hydroxydodecanoyl-[acyl-carrier-protein]:NADP+ oxidoreductase | 3-oxododecanoyl-acp + NADPH + H+ => NADP+ + D-3-Hydroxydodecanoyl-[acp] | system | 2.3.1.86, 2.3.1.85, 1.1.1.100 | fabG | -
(3R)-3-hydroxydodecanoyl dehydratase;(R)-3-hydroxydodecanoyl-[acp] dehydratase;(3R)-3-hydroxydodecanoyl-[acyl-carrier protein] dehydratase;(R)3-hydroxydodecanoyl-[acp]-[acyl-carrier protein]hydro-lyase (trans-dodeca-2-enoyl-[acyl-carrier-protein]-forming) | D-3-Hydroxydodecanoyl-[acp] => (2E)-Dodecenoyl-[acp] + H2O | system | 2.3.1.86, 2.3.1.85, 4.2.1.59 | fabZ | -
(R)-3-hydroxydecanoyl-[acp] reductase;(R)-3-hydroxydecanoyl-[acyl-carrier-protein]:NADP+ oxidoreductase | 3-oxodecanoyl-acp + NADPH + H+ => (R)-3-Hydroxydecanoyl-[acyl-carrier protein] + NADP+ | system | 2.3.1.86, 2.3.1.85, 1.1.1.100 | fabG | -
(R)-3-hydroxyoctanoyl-[acyl-carrier-protein]:NADP+ oxidoreductase;(R)-3-hydroxyoctanoyl-[acp] reductase | 3-oxooctanoyl-acp + NADPH + H+ => 3-Hydroxy-octanoyl-ACPs + NADP+ | system | 2.3.1.86, 2.3.1.85, 1.1.1.100 | fabG | -
(R)-3-hydroxymyristoyl-[acp] reductase;(R)-3-hydroxymyristoyl-[acyl-carrier-protein]:NADP+ oxidoreductase | 3-oxotetradecanoyl-acp + NADPH + H+ => NADP+ + HMA | system | 2.3.1.86, 2.3.1.85, 1.1.1.100 | fabG | -

Genes: fabG, fabV, fabZ

Subsystem: palmitate biosynthesis II (bacteria and plants)